Tyrosine metabolism in Rhodopseudomonas palustris CGA009
Subsystem of Rhodopseudomonas palustris CGA009 (jmcamza/biotech-strains-gems), a genome-scale metabolic model of Rhodopseudomonas palustris CGA009. It holds 6 reactions and 7 genes.
The model file names no subsystems; reactions are grouped by the subsystem or pathway that their identifiers have in BiGG, VMH, KEGG or MetaCyc, so a group may be only a fragment of its pathway.

1. 4 Hydroxyphenylpyruvateoxygen oxidoreductase, EC 1.13.11.27
   3-(4-Hydroxyphenyl)pyruvate + O2 → CO2 + Homogentisate  (cytosol)
   Genes: hppD

2. Homogentisateoxygen 1 2 oxidoreductase  decyclizing, EC 1.13.11.5
   O2 + Homogentisate → H+ + 4 Maleylacetoacetate  (cytosol)
   Genes: hmgA

3. Maleylacetoacetate isomerase, EC 5.2.1.2
   4 Maleylacetoacetate → 4 Fumarylacetoacetate  (cytosol)
   Genes: maiA

4. Fumarylacetoacetase, EC 3.7.1.2
   H2O + 4 Fumarylacetoacetate → Acetoacetate + Fumarate + H+  (cytosol)
   Genes: fahA

5. 2-hydroxyhepta-2,4-diene-1,7-dioate isomerase
   2-Hydroxyhepta-2-4-dienedioate ⇌ 2-Oxohept-3-ene-1,7-dioate  (cytosol)
   Genes: I8G32_RS22825

6. 2-oxo-hept-3-ene-1,7-dioate hydratase, EC 4.2.1.-
   H2O + 2-Oxohept-3-ene-1,7-dioate → 2,4-Dihydroxyhept-2-enedioate  (cytosol)
   Genes: draG or hpaH

Genes: hppD, fahA, hmgA, I8G32_RS22825, maiA, draG, hpaH